Pathway: Nitrogen cycle - Rhodococcus sp. M8-33
KEGG pathway rhoq01310
Organism: Rhodococcus sp. M8-33 (Prokaryotes > Bacteria > Actinomycetota > Rhodococcus)
Derived from the reference map by orthology, which does not show that the pathway is active here.
Only part of this genome's gene assignments is listed here.
Class: Pathway map

## Dissimilatory nitrate reduction, nitrate => ammonia (module M00530, complete in this genome)
(1) Nitrate => Nitrite. Nitrite + Acceptor + H2O <=> Nitrate + Reduced acceptor (R00798, EC 1.7.99.-). Catalysed by nitrate reductase / nitrite oxidoreductase, beta subunit: narH (QWW98_01490); nitrate reductase gamma subunit: narI (QWW98_01500). Alternatively: Nitrate + Hydroquinone <=> Nitrite + Quinone + H2O (R09497, EC 1.7.5.1). Catalysed by nitrate reductase / nitrite oxidoreductase, beta subunit: narH; nitrate reductase gamma subunit: narI.
(2) Nitrite => Ammonia. Ammonia + 3 NAD+ + 2 H2O <=> Nitrite + 3 NADH + 3 H+ (R00787, EC 1.7.1.15, 1.7.1.4). Catalysed by nitrite reductase (NADH) large subunit: nirB (QWW98_06755); nitrite reductase (NADH) small subunit: nirD (QWW98_06750); nitrite reductase [NAD(P)H] large subunit: nirB (QWW98_03365).

## Modules complete in this genome
Dissimilatory nitrate reduction, nitrate => ammonia (M00530)
